Purine catabolism in Photorhabdus luminescens NBAII H75HRPL105
Subsystem of AGORA2 Photorhabdus luminescens NBAII H75HRPL105, a genome-scale metabolic model of Photorhabdus luminescens NBAII H75HRPL105, version 2.01. It holds 10 reactions and 11 genes.
Reactions are grouped by the subsystem they have in other AGORA2 strains.

reaction | equation | compartment | EC | gene rule | PMID
5AIZCDC: 5aizc decarboxylase | 5-amino-1-(5-phospho-D-ribosyl)imidazole-4-carboxylate + H+ => 5-amino-1-(5-phospho-D-ribosyl)imidazole + CO2 | cytoplasm | 4.1.1.21 | (X537_RS03230 and X537_RS03225) or X537_RS03225 or X537_RS03230 | -
ADA: Adenosine Deaminase | Adenosine + H2O + H+ => Inosine + Ammonium | cytoplasm | 3.5.4.4 | X537_RS05950 or X537_RS12030 | -
PUNP5: Purine-Nucleoside Phosphorylase (Inosine) | Inosine + phosphate <=> Hypoxanthine + alpha-D-Ribose 1-phosphate | cytoplasm | 2.4.2.1, 2.4.2.15 | X537_RS15275 | -
PUNP6: Purine-Nucleoside Phosphorylase (Deoxyinosine) | Deoxyinosine + phosphate <=> 2-Deoxy-D-ribose 1-phosphate + Hypoxanthine | cytoplasm | 2.4.2.1, 2.4.2.4 | X537_RS15275 | -
PUNP2: Purine-Nucleoside Phosphorylase (Deoxyadenosine) | 2-deoxyadenosine + phosphate <=> 2-Deoxy-D-ribose 1-phosphate + Adenine | cytoplasm | 2.4.2.1 | X537_RS15275 | -
PUNP4: Purine-Nucleoside Phosphorylase (Deoxyguanosine) | Deoxyguanosine + phosphate <=> 2-Deoxy-D-ribose 1-phosphate + Guanine | cytoplasm | 2.4.2.1, 2.4.2.4 | X537_RS15275 | -
PUNP3: Purine-Nucleoside Phosphorylase (Guanosine) | Guanosine + phosphate <=> Guanine + alpha-D-Ribose 1-phosphate | cytoplasm | 2.4.2.1, 2.4.2.15 | X537_RS15275 | -
ADNUC: adenosine hydrolase | Adenosine + H2O => Adenine + D-ribose | cytoplasm | 3.2.2.8 | X537_RS12035 or X537_RS05255 | -
NTD11: 5-Nucleotidase (IMP) | H2O + IMP => Inosine + phosphate | cytoplasm | 3.1.3.5, 3.1.3.99 | X537_RS03130 or X537_RS21230 | -
XPPT: xanthine phosphoribosyltransferase | 5-Phospho-alpha-D-ribose 1-diphosphate + Xanthine => Diphosphate + Xanthosine 5-phosphate | cytoplasm | 2.4.2.22, 2.4.2.8 | X537_RS18805 or X537_RS19235 | -

Genes: X537_RS03230, X537_RS03225, X537_RS05950, X537_RS12030, X537_RS12035, X537_RS05255, X537_RS03130, X537_RS21230, X537_RS15275, X537_RS18805, X537_RS19235